One subsystem of AGORA2 Escherichia coli MA6, a genome-scale metabolic model of Escherichia coli MA6, version 2.01: 4 reactions and 7 genes.

reaction | equation | compartment | EC | gene rule | PMID
Diphosphomevalonate Decarboxylase, Cytosol | (R)-5-Diphosphomevalonate + ATP -> ADP + CO2 + Isopentenyl diphosphate + phosphate | cytosol | - | WP_000137640.1 | -
Isopentenyl-Diphosphate D-Isomerase | Isopentenyl diphosphate <-> Dimethylallyl diphosphate | cytosol | 5.3.3.2 | BE28_RS06525 or WP_001192814.1 | -
(2E,6E)-farnesyl-diphosphate diphosphate-lyase(alpha-farnesene-forming) | Farnesyl diphosphate <-> alpha-Farnesene + Diphosphate | cytosol | - | BE28_RS09215 or WP_001297933.1 | -
Mevalonate Kinase (ATP) Cytosol | ATP + (R)-mevalonate -> (R)-5-phosphonatomevalonate(3-) + ADP + H+ | cytosol | - | WP_001219315.1 or BE28_RS09085 | -

Subsystem: Squalene and cholesterol synthesis